One subsystem of 525381.4 (emmamglass/PATHGENN), a genome-scale metabolic model of Streptococcus pneumoniae TCH8431/19A: 3 reactions and 5 genes.
The model file names no subsystems; reactions are grouped by the subsystem or pathway that their identifiers have in BiGG, VMH, KEGG or MetaCyc, so a group may be only a fragment of its pathway.
Gene identifiers with a prefix, such as mmai:sS8_3505, appear to be sequence matches in KEGG and can belong to other species.

1. 2-Aminomuconate Aminohydrolase, EC 3.5.99.5
   o-Aminomuconate + H2O → 4-Oxalocrotonate + NH3  (cytosol)
   Genes: mmai:sS8_3505

2. Indole Acetamide Hydrolase, EC 3.5.1.4
   Indole-3-acetamide + H2O → Indoleacetate + NH3  (cytosol)
   Genes: lagg:B0E33_10030 or vei:Veis_0353 or fbt:D770_25305

3. Acetyl-CoA:aralkylamine N-acetyltransferase, EC 2.3.1.87
   Serotonin + Acetyl-CoA → N-Acetylserotonin + CoA + H+  (cytosol)
   Genes: sff:FOB90_08355

Subsystem: Tryptophan metabolism